Nitrogen metabolism in Nonlabens dokdonensis (strain DSM 17205 / KCTC 12402 / DSW-6)
Subsystem of Path2Models BMID000000142104, a genome-scale metabolic model of Nonlabens dokdonensis (strain DSM 17205 / KCTC 12402 / DSW-6). It holds 7 reactions and 9 genes.
The model assigns no subsystems; reactions are grouped by the KEGG pathway of their KEGG reaction, so a group may be only a fragment of its pathway. Arrows are two-way because the pipeline did not curate directions.

1. L-Glutamate:ammonia ligase (ADP-forming), EC 6.3.1.2
   H(+) + L-glutamine zwitterion + ADP + phosphate ⇌ NH4(+) + ATP + L-glutamate  (intracellular)
   Genes: DDD_2775

2. L-glutamate:NAD+ oxidoreductase (deaminating), EC 1.4.1.2, 1.4.1.3, 1.4.1.4
   H2O + NAD(+) + L-glutamate ⇌ H(+) + NADH(2-) + NH4(+) + 2-oxoglutarate  (intracellular)
   Genes: DDD_0754 or DDD_0921 or DDD_0580 or DDD_1856

3. L-Glutamate:NADP+ oxidoreductase (deaminating), EC 1.4.1.13, 1.4.1.2, 1.4.1.3, 1.4.1.4
   H2O + NADP(+) + L-glutamate ⇌ H(+) + NH4(+) + 2-oxoglutarate + NADPH  (intracellular)
   Genes: DDD_0754 or DDD_0921 or DDD_0580 or DDD_1856

4. L-glutamate:NAD+ oxidoreductase (transaminating), EC 1.4.1.14
   H(+) + NADH(2-) + 2-oxoglutarate + L-glutamine zwitterion ⇌ NAD(+) + 2 L-glutamate  (intracellular)
   Genes: DDD_0580 or DDD_0754 or DDD_0921 or DDD_1856 or DDD_0592

5. L-Glutamate:NADP+ oxidoreductase (transaminating), EC 1.4.1.13
   H(+) + 2-oxoglutarate + L-glutamine zwitterion + NADPH ⇌ NADP(+) + 2 L-glutamate  (intracellular)
   Genes: DDD_0580 or DDD_0754 or DDD_0921 or DDD_1856 or DDD_0592

6. ethylnitronate:oxygen 2-oxidoreductase (nitrite-forming), EC 1.13.12.16
   H(+) + nitrite + H2O + flavin mononucleotide + acetaldehyde ⇌ FMNH2 + nitroethane + dioxygen  (intracellular)
   Genes: DDD_0180

7. carbonate hydro-lyase (carbon-dioxide-forming), EC 1.6.5.4, 4.2.1.1
   H(+) + bicarbonate ⇌ CO(2) + H2O  (intracellular)
   Genes: DDD_2128 or DDD_2778